Reactions with no subsystem in an organism or community that the file does not name (part 40 of 102)
Subsystem of gapseq_com (YunliEricHsieh/IMIC), a genome-scale metabolic model of an organism or community that the file does not name. It holds 28846 reactions and 7829 genes.

- H2O + MNXM1104661 -> MNXM1104711 in the cytosol_7. MNXR153439_c7_r, encoded by HLX49_RS09315.
- MNXM8 + MNXM1104711 -> MNXM1 + MNXM10 + MNXM1104695 in the cytosol_7. MNXR188205_c7, encoded by HLX49_RS00580 or HLX49_RS03045 or HLX49_RS09485 or HLX49_RS10375.
- MNXM1 + MNXM10 + MNXM5961 -> MNXM8 + MNXM162372 in the cytosol_7. MNXR135783_c7, encoded by HLX49_RS00815 or HLX49_RS06820 or HLX49_RS07370 or HLX49_RS07620 or HLX49_RS08420 or HLX49_RS10385 or HLX49_RS10390.
- MNXM1 + MNXM731940 + MNXM162372 -> MNXM13 + MNXM740696 + MNXM6840 in the cytosol_7. MNXR135715_c7, encoded by HLX49_RS07020.
- MNXM1 + MNXM738702 + MNXM6840 -> MNXM5 + MNXM6557 in the cytosol_7. MNXR94949_c7, encoded by HLX49_RS15425.
- MNXM5 + MNXM602 -> MNXM1 + MNXM738702 + MNXM114461 in the cytosol_7. MNXR134314_c7, encoded by HLX49_RS00955 or HLX49_RS10760.
- MNXM1 + MNXM738702 + MNXM114461 -> MNXM5 + MNXM602 in the cytosol_7. MNXR134314_c7_r, encoded by HLX49_RS07155 or HLX49_RS11475 or HLX49_RS13685 or HLX49_RS16740.
- MNXM5 + MNXM593 -> MNXM1 + MNXM738702 + MNXM959 in the cytosol_7. MNXR97779_c7, encoded by HLX49_RS02525.
- MNXM1 + MNXM3 + MNXM1137660 -> MNXM40333 + MNXM4296 in the cytosol_7. MNXR108581_c7, encoded by HLX49_RS06825.
- MNXM40333 + MNXM1103718 -> MNXM3 + MNXM1102191 in the cytosol_7. MNXR188503_c7_r, encoded by HLX49_RS03350 or HLX49_RS06735 or HLX49_RS07480.
- MNXM3 + MNXM735704 -> MNXM40333 + MNXM729018 in the cytosol_7. MNXR146894_c7, encoded by HLX49_RS12840.
- MNXM40333 + MNXM1103428 -> MNXM3 + MNXM1104559 in the cytosol_7. MNXR189751_c7_r, encoded by HLX49_RS15995.
- MNXM3 + MNXM1103553 -> 2 MNXM1 + MNXM728294 + MNXM1561 in the cytosol_7. MNXR188173_c7, encoded by HLX49_RS04190.
- MNXM1 + MNXM1105937 + MNXM1104535 -> MNXM1105762 + MNXM1104459 in the cytosol_7. MNXR192635_c7, encoded by HLX49_RS14440.
- MNXM3 + MNXM60 + MNXM1104459 -> MNXM1 + MNXM9 + MNXM40333 + MNXM1137668 in the cytosol_7. MNXR195395_c7, encoded by HLX49_RS06800.
- MNXM1 + MNXM738702 + MNXM735438 + MNXM733481 -> H2O + MNXM5 + MNXM727308 in the cytosol_7. MNXR148671_c7, encoded by HLX49_RS00200.
- MNXM727276 + MNXM5 + MNXM1107985 -> MNXM1 + MNXM738702 + MNXM987 in the cytosol_7. MNXR107551_c7, encoded by HLX49_RS07155 or HLX49_RS13685 or HLX49_RS16740.
- 2 MNXM1 + MNXM741173 + MNXM1422 + MNXM1103365 -> MNXM37 + MNXM1408 in the cytosol_7. MNXR188249_c7, encoded by HLX49_RS03040 or HLX49_RS09490.
- MNXM37 + MNXM1408 -> 2 MNXM1 + MNXM741173 + MNXM1422 + MNXM1103365 in the cytosol_7. MNXR188249_c7_r, encoded by HLX49_RS08410.
- MNXM1102376 + MNXM1103365 -> MNXM1103936 + MNXM1104518 in the cytosol_7. MNXR190625_c7, encoded by HLX49_RS03040 or HLX49_RS09490.
- MNXM3 + MNXM39 + MNXM1103936 -> MNXM9 + MNXM40333 + MNXM1102376 in the cytosol_7. MNXR191099_c7, encoded by HLX49_RS05890 or HLX49_RS07620 or HLX49_RS08420 or HLX49_RS11070.
- MNXM3 + MNXM741173 + MNXM1102376 -> MNXM1 + MNXM9 + MNXM40333 + MNXM33047 in the cytosol_7. MNXR139056_c7, encoded by (HLX49_RS11470 or HLX49_RS13680 or HLX49_RS16745) and HLX49_RS13675.
- MNXM1 + MNXM1397 -> MNXM1408 in the cytosol_7. MNXR103169_c7, encoded by HLX49_RS08410.
- MNXM1408 -> MNXM1 + MNXM1397 in the cytosol_7. MNXR103169_c7_r, encoded by HLX49_RS08410.
- MNXM1397 -> H2O + MNXM729422 in the cytosol_7. MNXR146119_c7_r, encoded by HLX49_RS02455.
- H2O + MNXM729422 -> MNXM1397 in the cytosol_7. MNXR146119_c7, no gene assigned.
- MNXM1 + MNXM1105937 + MNXM1103616 -> MNXM1105762 + MNXM1104717 in the cytosol_7. MNXR192173_c7, encoded by HLX49_RS01000 or HLX49_RS00770 or HLX49_RS00710 or HLX49_RS02945 or HLX49_RS06010 or HLX49_RS05990 or HLX49_RS06195 or HLX49_RS12535 or HLX49_RS12975 or HLX49_RS14125 or HLX49_RS14525.
- MNXM1 + MNXM10 + MNXM1104717 -> MNXM8 + MNXM1103616 in the cytosol_7. MNXR151211_c7, no gene assigned.
- MNXM1104266 + MNXM1103616 -> MNXM727276 + MNXM1093448 in the cytosol_7. MNXR190498_c7, encoded by HLX49_RS01000 or HLX49_RS02945 or HLX49_RS06010 or HLX49_RS05990 or HLX49_RS06195 or HLX49_RS12535 or HLX49_RS12975 or HLX49_RS14125 or HLX49_RS14525.
- MNXM1 + MNXM10 + MNXM1093448 -> MNXM8 + MNXM1104724 in the cytosol_7. MNXR145162_c7_r, encoded by HLX49_RS01000 or HLX49_RS00770 or HLX49_RS00710 or HLX49_RS02945 or HLX49_RS06010 or HLX49_RS05990 or HLX49_RS06195 or HLX49_RS12535 or HLX49_RS12975 or HLX49_RS14125 or HLX49_RS14525.
- MNXM8 + MNXM1104724 -> MNXM1 + MNXM10 + MNXM1093448 in the cytosol_7. MNXR145162_c7, encoded by HLX49_RS01000 or HLX49_RS02945 or HLX49_RS06010 or HLX49_RS05990 or HLX49_RS06195 or HLX49_RS12535 or HLX49_RS12975 or HLX49_RS14125 or HLX49_RS14525.
- MNXM727276 + MNXM1093448 -> MNXM1104266 + MNXM1103616 in the cytosol_7. MNXR190498_c7_r, encoded by HLX49_RS01000 or HLX49_RS00770 or HLX49_RS00710 or HLX49_RS02945 or HLX49_RS06010 or HLX49_RS05990 or HLX49_RS06195 or HLX49_RS12535 or HLX49_RS12975 or HLX49_RS14125 or HLX49_RS14525.
- MNXM26 + MNXM1103616 -> MNXM1104266 + MNXM1653 in the cytosol_7. MNXR188245_c7_r, encoded by HLX49_RS02800.
- MNXM1104266 + MNXM1104944 -> MNXM1 + MNXM727276 + MNXM729920 in the cytosol_7. MNXR153672_c7, encoded by HLX49_RS02525.
- MNXM1 + MNXM166598 -> MNXM13 + MNXM3508 in the cytosol_7. MNXR95085_c7, encoded by HLX49_RS01000 or HLX49_RS00770 or HLX49_RS00710 or HLX49_RS02945 or HLX49_RS06010 or HLX49_RS05990 or HLX49_RS06195 or HLX49_RS12535 or HLX49_RS12975 or HLX49_RS14125 or HLX49_RS14525.
- 4 MNXM1 + MNXM726770 -> 4 MNXM13 + MNXM1322 in the cytosol_7. MNXR146717_c7, encoded by HLX49_RS00980 or HLX49_RS07475 or HLX49_RS12500.
- MNXM1 + MNXM2588 -> MNXM13 + MNXM2328 in the cytosol_7. MNXR109366_c7, encoded by HLX49_RS04655.
- MNXM1 + MNXM738702 + MNXM735438 + MNXM4101 -> H2O + MNXM5 + MNXM722 in the cytosol_7. MNXR109424_c7, encoded by HLX49_RS09310.
- H2O + MNXM5 + MNXM473 -> MNXM1 + MNXM738702 + MNXM737266 in the cytosol_7. MNXR152945_c7, encoded by HLX49_RS01000 or HLX49_RS00710 or HLX49_RS02945 or HLX49_RS06010 or HLX49_RS05990 or HLX49_RS06195 or HLX49_RS12535 or HLX49_RS12975 or HLX49_RS14125 or HLX49_RS14525.
- MNXM1 + MNXM1104266 + MNXM728199 -> MNXM26 + MNXM1104673 in the cytosol_7. MNXR109645_c7, encoded by HLX49_RS03675 or HLX49_RS10335.
- MNXM10 + MNXM1104673 -> MNXM8 + MNXM1106156 in the cytosol_7. rxn90029_c7, no gene assigned.
- MNXM1 + MNXM731835 + MNXM1106156 -> MNXM1094052 + MNXM726795 in the cytosol_7. MNXR147312_c7_r, encoded by HLX49_RS09945 or HLX49_RS10095 or HLX49_RS16540.
- MNXM1094052 + MNXM726795 -> MNXM1 + MNXM731835 + MNXM1106156 in the cytosol_7. MNXR147312_c7, encoded by HLX49_RS00855 or HLX49_RS05975 or HLX49_RS10380.
- H2O + MNXM1 + MNXM1545 -> MNXM13 + MNXM729302 + MNXM117 in the cytosol_7. MNXR134580_c7, encoded by HLX49_RS01000 or HLX49_RS00770 or HLX49_RS02945 or HLX49_RS06010 or HLX49_RS05990 or HLX49_RS06195 or HLX49_RS12535 or HLX49_RS12975 or HLX49_RS14125 or HLX49_RS14525 or HLX49_RS16110.
- MNXM3 + MNXM60 + MNXM117 -> MNXM1 + MNXM9 + MNXM40333 + MNXM1122 in the cytosol_7. MNXR105149_c7, encoded by HLX49_RS05515 and HLX49_RS05510.
- 2 MNXM1 + MNXM738702 + MNXM1103802 -> MNXM5 + MNXM162788 in the cytosol_7. MNXR145174_c7, encoded by HLX49_RS16110.
- MNXM162788 -> H2O + MNXM1104270 in the cytosol_7. MNXR147976_c7, encoded by HLX49_RS06010.
- H2O + MNXM1104270 -> MNXM1105912 in the cytosol_7. MNXR192124_c7_r, encoded by HLX49_RS05505.
- MNXM1105912 -> H2O + MNXM1104270 in the cytosol_7. MNXR192124_c7, encoded by HLX49_RS02525.
- H2O + MNXM1104270 -> MNXM162788 in the cytosol_7. MNXR147976_c7_r, encoded by HLX49_RS09375.
- H2O + MNXM5 + MNXM457 -> 2 MNXM1 + MNXM289 + MNXM738702 in the cytosol_7. MNXR96238_c7, encoded by HLX49_RS03350 or HLX49_RS06735 or HLX49_RS07480.
- MNXM1 + MNXM738702 + MNXM606 -> H2O + MNXM83 + MNXM5 in the cytosol_7. MNXR100810_c7, encoded by HLX49_RS14090 or HLX49_RS15510.
- MNXM5 + MNXM1118 -> MNXM1 + MNXM738702 + MNXM732881 in the cytosol_7. MNXR147597_c7, encoded by HLX49_RS09425.
- MNXM1 + MNXM738702 + MNXM727079 -> H2O + MNXM5 + MNXM734430 in the cytosol_7. MNXR110325_c7, encoded by HLX49_RS03675 or HLX49_RS10335 or HLX49_RS12215.
- MNXM5 + MNXM1686 -> MNXM1 + MNXM738702 + MNXM518 in the cytosol_7. MNXR107662_c7, encoded by HLX49_RS01180 or HLX49_RS06940.
- MNXM1 + MNXM738702 + MNXM3639 -> H2O + MNXM5 + MNXM114386 in the cytosol_7. MNXR110326_c7, encoded by HLX49_RS12210.
- H2O + MNXM5 + MNXM479 -> 2 MNXM1 + MNXM738702 + MNXM735208 in the cytosol_7. MNXR95016_c7, encoded by HLX49_RS14680.
- MNXM1 + MNXM738702 + MNXM2221 -> H2O + MNXM5 + MNXM740627 in the cytosol_7. MNXR110394_c7, encoded by HLX49_RS15415.
- H2O + MNXM5 + MNXM741240 -> 2 MNXM1 + MNXM738702 + MNXM268 in the cytosol_7. MNXR148007_c7, encoded by HLX49_RS04305 and HLX49_RS04300.
- MNXM1 + MNXM20 + MNXM799 -> MNXM13 + MNXM23 + MNXM727528 in the cytosol_7. MNXR151576_c7, encoded by HLX49_RS06735.
- MNXM1 + MNXM23 + MNXM159 -> MNXM13 + MNXM726902 in the cytosol_7. MNXR151587_c7, encoded by HLX49_RS01045 or HLX49_RS04480 or HLX49_RS12105 or HLX49_RS13735.
- MNXM726902 -> MNXM1105131 in the cytosol_7. MNXR191966_c7, encoded by HLX49_RS01000 or HLX49_RS02945 or HLX49_RS06010 or HLX49_RS05990 or HLX49_RS06195 or HLX49_RS12535 or HLX49_RS14525.
- MNXM1 + MNXM738702 + MNXM1105131 -> MNXM5 + MNXM1202 in the cytosol_7. MNXR188296_c7_r, encoded by HLX49_RS00585.
- MNXM5 + MNXM1202 -> MNXM1 + MNXM738702 + MNXM1105131 in the cytosol_7. MNXR188296_c7, encoded by HLX49_RS01000 or HLX49_RS02945 or HLX49_RS06010 or HLX49_RS05990 or HLX49_RS06195 or HLX49_RS12535 or HLX49_RS14525.
- MNXM1105131 -> MNXM726902 in the cytosol_7. MNXR191966_c7_r, encoded by HLX49_RS09310.
- MNXM1 + MNXM738702 + MNXM726902 -> MNXM5 + MNXM1202 in the cytosol_7. MNXR145320_c7, no gene assigned.
- MNXM1202 -> H2O + MNXM1103447 in the cytosol_7. MNXR190908_c7, encoded by HLX49_RS01000 or HLX49_RS00770 or HLX49_RS00710 or HLX49_RS02945 or HLX49_RS06010 or HLX49_RS05990 or HLX49_RS06195 or HLX49_RS12535 or HLX49_RS12975 or HLX49_RS14125 or HLX49_RS14525.
- MNXM727276 + MNXM8 + MNXM1103447 -> MNXM10 + MNXM13 + MNXM1105985 in the cytosol_7. MNXR188589_c7, encoded by HLX49_RS07600.
- MNXM1 + MNXM10 + MNXM5958 -> MNXM8 + MNXM728703 in the cytosol_7. MNXR135787_c7, encoded by HLX49_RS00815 or HLX49_RS06820 or HLX49_RS07370 or HLX49_RS07620 or HLX49_RS08420 or HLX49_RS10385 or HLX49_RS10390.
- MNXM8 + MNXM728703 -> MNXM1 + MNXM10 + MNXM5958 in the cytosol_7. MNXR135787_c7_r, encoded by HLX49_RS13735.
- MNXM1 + MNXM10 + MNXM606 -> H2O + MNXM83 + MNXM8 in the cytosol_7. MNXR100874_c7, encoded by HLX49_RS13735.
- MNXM83 -> MNXM132 in the cytosol_7. MNXR100796_c7, no gene assigned.
- H2O + MNXM8 + MNXM132 -> MNXM1 + MNXM10 + MNXM606 in the cytosol_7. MNXR97524_c7, no gene assigned.
- MNXM1 + MNXM2178 + MNXM10 -> MNXM8 + MNXM558 in the cytosol_7. MNXR101876_c7, encoded by HLX49_RS16445.
- MNXM737340 + MNXM558 -> MNXM2178 + MNXM25 in the cytosol_7. MNXR99639_c7, encoded by HLX49_RS00175 and (HLX49_RS11470 or HLX49_RS13680 or HLX49_RS16745) and HLX49_RS13675.
- MNXM2178 + MNXM66 -> MNXM77 + MNXM558 in the cytosol_7. MNXR99882_c7, encoded by HLX49_RS03805 or HLX49_RS15910.
- MNXM77 + MNXM599 -> 2 H2O + MNXM9 + MNXM555 in the cytosol_7. MNXR103400_c7, no gene assigned.
- MNXM9 + MNXM420 -> MNXM386 + MNXM1108138 in the cytosol_7. MNXR146568_c7, encoded by HLX49_RS06555.
- MNXM1108138 -> MNXM732594 in the cytosol_7. MNXR146101_c7, encoded by HLX49_RS00845.
- MNXM732594 -> MNXM75 + MNXM739946 in the cytosol_7. MNXR153401_c7, encoded by HLX49_RS10745.
- MNXM739946 + MNXM733314 -> MNXM1104056 + MNXM186 in the cytosol_7. MNXR152015_c7, encoded by (HLX49_RS13680 or HLX49_RS16745) and HLX49_RS16750.
- MNXM1104056 + MNXM186 -> MNXM739946 + MNXM733314 in the cytosol_7. MNXR152015_c7_r, encoded by HLX49_RS00510.
- MNXM739946 + MNXM733314 -> MNXM1107898 + MNXM258 in the cytosol_7. MNXR112107_c7, encoded by HLX49_RS01180.
- MNXM1107898 -> MNXM1105858 in the cytosol_7. MNXR191975_c7_r, encoded by HLX49_RS09620.
- MNXM1107898 -> MNXM1105857 in the cytosol_7. MNXR191977_c7_r, encoded by HLX49_RS00285 or HLX49_RS12635.
- MNXM1105857 -> MNXM1107898 in the cytosol_7. MNXR191977_c7, no gene assigned.
- MNXM1107898 + MNXM258 -> MNXM739946 + MNXM733314 in the cytosol_7. MNXR112107_c7_r, no gene assigned.
- MNXM3 + MNXM733314 -> MNXM1 + MNXM40333 + MNXM507505 in the cytosol_7. MNXR145949_c7, encoded by HLX49_RS08170.
- MNXM1 + MNXM738702 + MNXM606 -> H2O + MNXM5 + MNXM132 in the cytosol_7. MNXR97525_c7, encoded by HLX49_RS06020 or HLX49_RS10355.
- MNXM132 -> MNXM1 + MNXM11 + MNXM3288 in the cytosol_7. MNXR111770_c7, encoded by HLX49_RS10600.
- MNXM1 + MNXM11 + MNXM728294 + MNXM741178 -> MNXM3 + MNXM1107821 + MNXM90665 in the cytosol_7. MNXR153029_c7_r, encoded by HLX49_RS00580 or HLX49_RS03045 or HLX49_RS09485 or HLX49_RS10375.
- MNXM3 + MNXM1107821 + MNXM90665 -> MNXM1 + MNXM11 + MNXM728294 + MNXM741178 in the cytosol_7. MNXR153029_c7, encoded by HLX49_RS01740 or HLX49_RS16955.
- MNXM1 + MNXM11 + MNXM728294 + MNXM729660 -> MNXM3 + MNXM738068 + MNXM162355 in the cytosol_7. MNXR153297_c7_r, no gene assigned.
- MNXM3 + MNXM738068 + MNXM162355 -> MNXM1 + MNXM11 + MNXM728294 + MNXM729660 in the cytosol_7. MNXR153297_c7, encoded by HLX49_RS13670 or HLX49_RS16735.
- MNXM1 + MNXM11 + MNXM728294 + MNXM741207 -> MNXM3 + MNXM37 + MNXM71 in the cytosol_7. MNXR145063_c7_r, no gene assigned.
- H2O + MNXM37 -> MNXM741173 + MNXM729302 in the cytosol_7. MNXR100030_c7, encoded by HLX49_RS05395.
- MNXM3 + MNXM729302 + MNXM88512 -> MNXM1 + MNXM9 + MNXM40333 + MNXM88510 in the cytosol_7. MNXR100252_c7, encoded by HLX49_RS13940.
- MNXM1 + MNXM726805 -> H2O + MNXM1091615 in the cytosol_7. MNXR110946_c7, encoded by HLX49_RS05890 or HLX49_RS07620 or HLX49_RS08420 or HLX49_RS11070.
- H2O + MNXM1091615 -> MNXM1 + MNXM727276 + MNXM552 in the cytosol_7. MNXR159798_c7, encoded by HLX49_RS07690.
- MNXM1 + MNXM731940 + MNXM727677 -> MNXM13 + MNXM727386 + MNXM740696 in the cytosol_7. MNXR145327_c7, encoded by HLX49_RS00460 or HLX49_RS11660 or HLX49_RS14290.
- MNXM1 + MNXM738702 + MNXM727386 -> MNXM5 + MNXM728726 in the cytosol_7. MNXR152672_c7_r, encoded by HLX49_RS02925.
- MNXM5 + MNXM736064 -> 2 MNXM1 + MNXM738702 + MNXM848 in the cytosol_7. MNXR100699_c7, encoded by HLX49_RS00765.
- MNXM1 + MNXM738702 + MNXM728724 -> MNXM5 + MNXM728548 in the cytosol_7. MNXR149087_c7, encoded by HLX49_RS13735.
- MNXM5 + MNXM988 -> MNXM1 + MNXM738702 + MNXM153 in the cytosol_7. MNXR108104_c7, no gene assigned.
- MNXM741173 + MNXM153 -> MNXM76 + MNXM20 in the cytosol_7. MNXR105000_c7_r, encoded by HLX49_RS00580 or HLX49_RS03045 or HLX49_RS09485 or HLX49_RS10375.
- MNXM20 + MNXM741553 -> MNXM741173 + MNXM315 in the cytosol_7. MNXR146599_c7, encoded by HLX49_RS01000 or HLX49_RS02945 or HLX49_RS06010 or HLX49_RS05990 or HLX49_RS06195 or HLX49_RS12535 or HLX49_RS14125 or HLX49_RS14525.
- MNXM741173 + MNXM315 -> MNXM20 + MNXM741553 in the cytosol_7. MNXR146599_c7_r, encoded by HLX49_RS04475.
- MNXM76 + MNXM20 -> MNXM741173 + MNXM153 in the cytosol_7. MNXR105000_c7, encoded by HLX49_RS05295.
- MNXM1 + MNXM10 + MNXM153 -> MNXM8 + MNXM988 in the cytosol_7. MNXR94842_c7_r, encoded by HLX49_RS04190.
- MNXM8 + MNXM731834 -> MNXM1 + MNXM10 + MNXM23 in the cytosol_7. MNXR101037_c7, encoded by HLX49_RS04905 and HLX49_RS04910.
- MNXM1 + MNXM10 + MNXM1108176 -> MNXM8 + MNXM1233 in the cytosol_7. MNXR192071_c7, no gene assigned.
- MNXM8 + MNXM1233 -> MNXM1 + MNXM10 + MNXM1108176 in the cytosol_7. MNXR192071_c7_r, encoded by HLX49_RS06735.
- MNXM1 + MNXM10 + MNXM2968 -> MNXM8 + MNXM10616 in the cytosol_7. MNXR111836_c7, encoded by HLX49_RS07075.
- MNXM8 + MNXM10616 -> MNXM1 + MNXM10 + MNXM2968 in the cytosol_7. MNXR111836_c7_r, encoded by HLX49_RS11040.
- 2 MNXM1 + 2 MNXM10 + MNXM617 -> 2 MNXM8 + MNXM1103936 in the cytosol_7. MNXR104809_c7, encoded by HLX49_RS07940.
- MNXM8 + MNXM29 + MNXM1103936 -> MNXM10 + MNXM13 + MNXM729302 + MNXM1102150 in the cytosol_7. MNXR188141_c7, encoded by HLX49_RS02525.
- MNXM1 + MNXM10 + MNXM112 -> MNXM8 + MNXM1233 in the cytosol_7. MNXR173149_c7, encoded by HLX49_RS00955 or HLX49_RS10760.
- MNXM5 + MNXM1233 -> MNXM1 + MNXM738702 + MNXM1108176 in the cytosol_7. MNXR191939_c7_r, encoded by HLX49_RS01000 or HLX49_RS02945 or HLX49_RS06010 or HLX49_RS05990 or HLX49_RS06195 or HLX49_RS12535 or HLX49_RS12975 or HLX49_RS14125 or HLX49_RS14525.
- MNXM3 + MNXM1108176 -> MNXM1 + MNXM40333 + MNXM1106067 in the cytosol_7. MNXR192437_c7, encoded by HLX49_RS10675.
- MNXM1 + MNXM738702 + MNXM728591 -> MNXM5 + MNXM728540 in the cytosol_7. MNXR149069_c7, encoded by HLX49_RS01740 or HLX49_RS01975 or HLX49_RS05935 or HLX49_RS15910 or HLX49_RS16955.
- MNXM5 + MNXM732651 -> MNXM1 + MNXM738702 + MNXM729361 in the cytosol_7. MNXR108148_c7, encoded by HLX49_RS00955 or HLX49_RS10760.
- MNXM1 + MNXM738702 + MNXM728706 -> MNXM5 + MNXM728734 in the cytosol_7. MNXR148728_c7, encoded by HLX49_RS00990 or HLX49_RS04370 or HLX49_RS04445 or HLX49_RS12505 or HLX49_RS15185.
- MNXM5 + MNXM169484 -> MNXM1 + MNXM738702 + MNXM732894 in the cytosol_7. MNXR148251_c7, encoded by HLX49_RS10365.
- MNXM1 + MNXM738702 + MNXM728711 -> MNXM5 + MNXM728536 in the cytosol_7. MNXR149094_c7, encoded by HLX49_RS00530.
- 3 H2O + 4 MNXM5 + MNXM741486 -> 2 MNXM1 + 4 MNXM738702 + MNXM1157 in the cytosol_7. MNXR134373_c7, encoded by HLX49_RS04190.
- 2 MNXM1 + 4 MNXM738702 + MNXM1157 -> 3 H2O + 4 MNXM5 + MNXM741486 in the cytosol_7. MNXR134373_c7_r, encoded by HLX49_RS10700.
- MNXM5 + MNXM734 -> MNXM1 + MNXM738702 + MNXM1638 in the cytosol_7. MNXR100904_c7, encoded by HLX49_RS08210.
- MNXM1 + MNXM738702 + MNXM1638 -> MNXM5 + MNXM734 in the cytosol_7. MNXR100904_c7_r, encoded by HLX49_RS08410.
- 2 H2O + MNXM5 + MNXM848 -> MNXM1 + MNXM738702 + MNXM733010 in the cytosol_7. MNXR105368_c7, encoded by HLX49_RS00190 or HLX49_RS06015 or HLX49_RS10345.
- MNXM1 + MNXM738702 + MNXM728708 -> MNXM5 + MNXM726235 in the cytosol_7. MNXR148949_c7, encoded by HLX49_RS12420.
- H2O + MNXM5 + MNXM1633 -> 2 MNXM1 + MNXM738702 + MNXM3473 in the cytosol_7. MNXR94841_c7, encoded by HLX49_RS01000 or HLX49_RS02945 or HLX49_RS06010 or HLX49_RS05990 or HLX49_RS06195 or HLX49_RS12535 or HLX49_RS12975 or HLX49_RS14125 or HLX49_RS14525.
- MNXM1 + MNXM738702 + MNXM733433 -> MNXM5 + MNXM728618 in the cytosol_7. MNXR149077_c7, encoded by HLX49_RS01740 or HLX49_RS05935.
- H2O + MNXM5 + MNXM4183 -> 2 MNXM1 + MNXM738702 + MNXM3287 in the cytosol_7. MNXR105380_c7, encoded by HLX49_RS07170.
- MNXM1 + MNXM738702 + MNXM728716 -> MNXM5 + MNXM728621 in the cytosol_7. MNXR149059_c7, encoded by HLX49_RS01740 or HLX49_RS02175 or HLX49_RS03290 or HLX49_RS05550 or HLX49_RS07290 or HLX49_RS08375 or HLX49_RS12145 or HLX49_RS16955.
- H2O + MNXM5 + MNXM730543 -> 2 MNXM1 + MNXM738702 + MNXM730643 in the cytosol_7. MNXR94929_c7, encoded by HLX49_RS08210.
- 2 MNXM1 + 2 MNXM169 -> MNXM1108018 + 2 MNXM178 in the cytosol_7. MNXR100757_c7, encoded by HLX49_RS03725 and HLX49_RS06180 and HLX49_RS06175.
- MNXM727276 + MNXM20 + 2 MNXM178 -> MNXM1 + MNXM13 + MNXM1104774 + 2 MNXM169 in the cytosol_7. MNXR188596_c7_r, no gene assigned.
- MNXM1 + MNXM738702 + MNXM1104774 -> MNXM727276 + MNXM5 + MNXM172 in the cytosol_7. MNXR188864_c7, no gene assigned.
- H2O + MNXM8 + MNXM172 -> 2 MNXM1 + MNXM10 + MNXM25 in the cytosol_7. MNXR104540_c7, encoded by HLX49_RS05295.
- MNXM1 + MNXM10 + MNXM1108175 -> MNXM8 + MNXM1233 in the cytosol_7. MNXR192072_c7, encoded by HLX49_RS00955 or HLX49_RS10760.
- MNXM8 + MNXM1233 -> MNXM1 + MNXM10 + MNXM112 in the cytosol_7. MNXR173149_c7_r, encoded by HLX49_RS10020.
- MNXM1 + MNXM10 + MNXM10331 -> MNXM8 + MNXM14287 in the cytosol_7. MNXR112661_c7, encoded by HLX49_RS00955 or HLX49_RS10760.
- MNXM8 + MNXM89661 -> MNXM10 + MNXM13 + MNXM20 in the cytosol_7. MNXR100782_c7, encoded by HLX49_RS03865 or HLX49_RS16320.
- MNXM1 + MNXM10 + MNXM166689 -> MNXM8 + MNXM18754 in the cytosol_7. MNXR116968_c7, encoded by HLX49_RS05145.
- MNXM8 + MNXM18754 -> MNXM1 + MNXM10 + MNXM166689 in the cytosol_7. MNXR116968_c7_r, no gene assigned.
- MNXM1 + MNXM10 + MNXM17203 -> MNXM8 + MNXM8527 in the cytosol_7. MNXR182037_c7, encoded by HLX49_RS04480 or HLX49_RS07165.
- H2O + MNXM8 + MNXM75 -> 2 MNXM1 + MNXM10 + MNXM26 in the cytosol_7. MNXR95749_c7, encoded by HLX49_RS03350 or HLX49_RS06735 or HLX49_RS07480.
- MNXM1 + MNXM10 + MNXM727389 -> MNXM8 + MNXM7517 in the cytosol_7. MNXR182050_c7, encoded by HLX49_RS07595.
- MNXM737340 + MNXM7517 -> MNXM25 + MNXM727389 in the cytosol_7. MNXR153602_c7, encoded by HLX49_RS05915.
- MNXM25 + MNXM731831 -> MNXM737340 + MNXM5319 in the cytosol_7. MNXR146489_c7, encoded by HLX49_RS07290.
- MNXM737340 + MNXM223 -> MNXM509 + MNXM25 in the cytosol_7. MNXR99637_c7, encoded by HLX49_RS00175 and (HLX49_RS11470 or HLX49_RS13680 or HLX49_RS16745) and HLX49_RS13675.
- MNXM1104266 + MNXM25 -> MNXM26 + MNXM1104774 in the cytosol_7. MNXR188880_c7, encoded by HLX49_RS05145.
- MNXM1104774 -> MNXM738783 in the cytosol_7. MNXR188435_c7_r, encoded by HLX49_RS00510.
- MNXM738783 -> MNXM1107904 in the cytosol_7. MNXR101657_c7, encoded by HLX49_RS05990 or HLX49_RS12535 or HLX49_RS14125 or HLX49_RS14525.
- MNXM1 + MNXM738783 -> MNXM13 + MNXM1106156 in the cytosol_7. MNXR123164_c7, encoded by HLX49_RS02005.
- MNXM1104774 + MNXM1094052 -> MNXM25 + MNXM1106156 in the cytosol_7. MNXR188690_c7_r, encoded by HLX49_RS01000 or HLX49_RS02945 or HLX49_RS06010 or HLX49_RS05990 or HLX49_RS06195 or HLX49_RS12535 or HLX49_RS12975 or HLX49_RS14125 or HLX49_RS14525.
- MNXM25 + MNXM730062 -> MNXM1107192 + MNXM1104774 in the cytosol_7. MNXR106517_c7_r, encoded by HLX49_RS00225.
- MNXM26 + MNXM1104774 -> MNXM1104266 + MNXM25 in the cytosol_7. MNXR188880_c7_r, no gene assigned.
- MNXM840 + MNXM1104266 -> MNXM1 + MNXM727276 + MNXM2023 in the cytosol_7. MNXR110695_c7, encoded by HLX49_RS05505.
- 2 MNXM1 + MNXM37 + MNXM20 + 2 MNXM169 -> 2 MNXM741173 + 2 MNXM178 in the cytosol_7. MNXR135025_c7, encoded by HLX49_RS02090.
- MNXM741173 -> MNXM331 in the cytosol_7. MNXR100288_c7, encoded by HLX49_RS02525.
- MNXM3 + MNXM331 + MNXM732162 -> MNXM1 + MNXM9 + MNXM40333 + MNXM741612 in the cytosol_7. MNXR146663_c7, encoded by HLX49_RS01000 or HLX49_RS00770 or HLX49_RS00710 or HLX49_RS02945 or HLX49_RS06010 or HLX49_RS05990 or HLX49_RS06195 or HLX49_RS12535 or HLX49_RS12975 or HLX49_RS14125 or HLX49_RS14525.
- 2 MNXM1 + MNXM107 + MNXM5156 -> H2O + MNXM1107903 + MNXM5155 in the cytosol_7. MNXR191216_c7, encoded by HLX49_RS03040 or HLX49_RS09490.
- 2 MNXM1 + MNXM107 + MNXM734754 -> H2O + MNXM1107903 + MNXM731170 in the cytosol_7. MNXR135075_c7, encoded by HLX49_RS05150.
- 6 MNXM1 + MNXM726339 + 6 MNXM169 -> 3 H2O + MNXM124865 + 6 MNXM178 in the cytosol_7. MNXR135077_c7, encoded by HLX49_RS16445.
- MNXM1 + MNXM124865 + MNXM1454 -> MNXM123 in the cytosol_7. MNXR112153_c7_r, encoded by HLX49_RS08170.
- MNXM289 + MNXM123 -> MNXM738804 + MNXM464 in the cytosol_7. MNXR96250_c7, encoded by HLX49_RS01000 or HLX49_RS00770 or HLX49_RS00710 or HLX49_RS02945 or HLX49_RS06010 or HLX49_RS05990 or HLX49_RS06195 or HLX49_RS12535 or HLX49_RS12975 or HLX49_RS14125.
- H2O + MNXM738804 -> MNXM729302 + MNXM652 + MNXM159 in the cytosol_7. MNXR101474_c7, encoded by HLX49_RS16545.
- MNXM729302 + MNXM159 + MNXM1093360 -> H2O + MNXM1676 in the cytosol_7. MNXR109104_c7_r, encoded by HLX49_RS09375.
- H2O + MNXM1676 -> MNXM729302 + MNXM159 + MNXM1093360 in the cytosol_7. MNXR109104_c7, encoded by HLX49_RS09425.
- MNXM729302 + MNXM159 + MNXM732923 -> H2O + MNXM731932 in the cytosol_7. MNXR104315_c7_r, encoded by HLX49_RS02340 and HLX49_RS03395.
- H2O + MNXM731932 -> MNXM729302 + MNXM159 + MNXM732923 in the cytosol_7. MNXR104315_c7, encoded by HLX49_RS00200.
- MNXM3 + MNXM729302 + MNXM739669 -> MNXM1 + MNXM9 + MNXM40333 + MNXM88508 in the cytosol_7. MNXR152179_c7, encoded by HLX49_RS13940.
- MNXM1 + MNXM5 + 2 MNXM169 -> MNXM738702 + 2 MNXM178 in the cytosol_7. MNXR99642_c7, no gene assigned.
- MNXM738702 + 2 MNXM735438 + 2 MNXM727822 -> 2 H2O + MNXM1 + MNXM5 + 2 MNXM1107903 + 2 MNXM732471 in the cytosol_7. MNXR144493_c7, encoded by HLX49_RS12560.
- MNXM1 + MNXM738702 + MNXM162559 -> MNXM5 + MNXM729096 in the cytosol_7. MNXR147292_c7, no gene assigned.
- H2O + MNXM5 + MNXM831 -> 2 MNXM1 + MNXM738702 + MNXM2800 in the cytosol_7. MNXR109317_c7, encoded by HLX49_RS01000 or HLX49_RS00770 or HLX49_RS02945 or HLX49_RS06010 or HLX49_RS05990 or HLX49_RS06195 or HLX49_RS12535 or HLX49_RS12975 or HLX49_RS14125 or HLX49_RS14525 or HLX49_RS16110.
- MNXM1 + MNXM282 + MNXM741393 -> MNXM729066 + MNXM38125 in the cytosol_7. MNXR147394_c7, encoded by HLX49_RS09405.
- MNXM729066 + MNXM38125 -> MNXM1 + MNXM282 + MNXM741393 in the cytosol_7. MNXR147394_c7_r, encoded by HLX49_RS08120 and HLX49_RS08125.
- MNXM1 + MNXM404 + MNXM1024 -> MNXM13 + MNXM730790 in the cytosol_7. MNXR152695_c7, encoded by HLX49_RS00440 or HLX49_RS06915 or HLX49_RS09375.
- MNXM727276 + MNXM730790 -> MNXM1104535 + MNXM1277 in the cytosol_7. MNXR153366_c7_r, encoded by HLX49_RS01000 or HLX49_RS00770 or HLX49_RS00710 or HLX49_RS02945 or HLX49_RS06010 or HLX49_RS05990 or HLX49_RS06195 or HLX49_RS12535 or HLX49_RS12975 or HLX49_RS14125 or HLX49_RS14525.
- MNXM1104535 + MNXM1277 -> MNXM727276 + MNXM730792 in the cytosol_7. MNXR190204_c7, encoded by HLX49_RS02450.
- MNXM727276 + MNXM8 + MNXM732866 -> MNXM10 + MNXM13 + MNXM1104531 in the cytosol_7. MNXR188587_c7, encoded by HLX49_RS14395.
- MNXM1 + MNXM10 + MNXM232 -> MNXM8 + MNXM191 in the cytosol_7. MNXR101872_c7, encoded by HLX49_RS05565.
- H2O + MNXM8 + MNXM735171 -> MNXM1 + MNXM1106164 + MNXM10 + MNXM20 in the cytosol_7. MNXR188816_c7, encoded by HLX49_RS09545.
- MNXM1 + MNXM10 + MNXM172 -> MNXM8 + MNXM728793 in the cytosol_7. MNXR145013_c7, encoded by HLX49_RS03790.
- MNXM3 + MNXM727276 + MNXM728793 -> MNXM1 + MNXM11 + MNXM728294 + MNXM2334 in the cytosol_7. MNXR112714_c7, encoded by HLX49_RS12370.
- MNXM1 + MNXM11 + MNXM728294 + MNXM741222 -> MNXM3 + MNXM1107769 + MNXM90878 in the cytosol_7. MNXR145213_c7_r, encoded by HLX49_RS16740.
- MNXM1107769 -> MNXM729302 + MNXM1108290 in the cytosol_7. MNXR191120_c7, encoded by HLX49_RS00205.
- H2O + MNXM1108290 -> MNXM1 + MNXM741299 in the cytosol_7. MNXR192048_c7, no gene assigned.
- MNXM1 + MNXM1108037 -> MNXM13 + MNXM115 in the cytosol_7. MNXR192021_c7, encoded by HLX49_RS00440 or HLX49_RS06915 or HLX49_RS09375.
- H2O + MNXM1 + MNXM726964 -> MNXM23 + MNXM729302 + MNXM96537 in the cytosol_7. MNXR147928_c7, encoded by (HLX49_RS01725 or HLX49_RS04070 or HLX49_RS08690) and HLX49_RS06725.
- H2O + MNXM23 + MNXM232 -> MNXM13 + MNXM26 + MNXM191 in the cytosol_7. MNXR103067_c7, encoded by HLX49_RS08310.
- MNXM26 + MNXM726795 -> MNXM1 + MNXM1104266 + MNXM731835 in the cytosol_7. MNXR149233_c7, encoded by HLX49_RS06015 or HLX49_RS10345.
- MNXM1104266 + MNXM10883 -> MNXM1106093 + MNXM304 in the cytosol_7. MNXR134854_c7, encoded by HLX49_RS00815 or HLX49_RS03160 or HLX49_RS07370 or HLX49_RS07620 or HLX49_RS08420 or HLX49_RS10385 or HLX49_RS10390 or HLX49_RS11755.
- 3 MNXM1 + 3 MNXM1106093 + MNXM987 -> 4 MNXM727276 + 3 MNXM13 + MNXM5901 in the cytosol_7. MNXR111570_c7, encoded by HLX49_RS11755.
- MNXM3 + MNXM727276 + MNXM1107192 -> MNXM9 + MNXM40333 + MNXM730062 in the cytosol_7. MNXR106887_c7, encoded by HLX49_RS09310.
- MNXM40333 + MNXM286 -> MNXM3 + MNXM735047 in the cytosol_7. MNXR101940_c7_r, encoded by HLX49_RS01000 or HLX49_RS00710 or HLX49_RS06010 or HLX49_RS05990 or HLX49_RS06195 or HLX49_RS12535 or HLX49_RS12975 or HLX49_RS14125 or HLX49_RS14525.
- MNXM3 + MNXM1103086 -> MNXM1 + MNXM40333 + MNXM1104555 in the cytosol_7. MNXR190488_c7, encoded by HLX49_RS09520.
- H2O + MNXM1104555 -> 2 MNXM1 + MNXM1103458 + MNXM58 in the cytosol_7. MNXR188613_c7, encoded by HLX49_RS04765.
- H2O + MNXM1103458 -> MNXM9 + MNXM728294 in the cytosol_7. MNXR190736_c7, encoded by HLX49_RS07780.
- H2O + MNXM728294 -> MNXM1104056 + MNXM168 in the cytosol_7. MNXR190676_c7, encoded by HLX49_RS00225 and (HLX49_RS11205 or HLX49_RS11185 or HLX49_RS11780) and (HLX49_RS11190 or HLX49_RS11785).
- MNXM1104056 + MNXM1108350 -> MNXM256 + MNXM733314 in the cytosol_7. MNXR143595_c7_r, encoded by HLX49_RS04835.
- MNXM1 + MNXM256 + MNXM732866 -> MNXM13 + MNXM739354 in the cytosol_7. MNXR145675_c7, encoded by HLX49_RS07615.
- MNXM1024 + MNXM739354 -> MNXM256 + MNXM740145 in the cytosol_7. MNXR142260_c7, encoded by HLX49_RS07615.
- MNXM1 + MNXM256 + MNXM404 -> MNXM13 + MNXM739428 in the cytosol_7. MNXR145679_c7, encoded by HLX49_RS01710.
- MNXM1024 + MNXM739428 -> MNXM256 + MNXM730790 in the cytosol_7. MNXR144603_c7, no gene assigned.
- MNXM1 + MNXM256 + MNXM1103447 -> MNXM13 + MNXM739352 in the cytosol_7. MNXR145677_c7, encoded by HLX49_RS00585.
- MNXM1024 + MNXM739352 -> MNXM256 + MNXM738205 in the cytosol_7. MNXR142264_c7, encoded by HLX49_RS08170.
- MNXM256 + MNXM730605 -> MNXM1705 + MNXM1024 in the cytosol_7. MNXR145928_c7_r, no gene assigned.
- MNXM3480 + MNXM1024 -> MNXM256 + MNXM735017 in the cytosol_7. MNXR146793_c7, encoded by HLX49_RS13110.
- MNXM256 + MNXM735017 -> MNXM3480 + MNXM1024 in the cytosol_7. MNXR146793_c7_r, encoded by HLX49_RS05515 and HLX49_RS05510.
- MNXM1 + MNXM1024 + MNXM1103447 -> MNXM13 + MNXM738205 in the cytosol_7. MNXR135305_c7, encoded by HLX49_RS11910.
- MNXM727276 + MNXM738205 -> MNXM1277 + MNXM1105985 in the cytosol_7. MNXR135216_c7_r, encoded by HLX49_RS06605.
- MNXM1277 + MNXM1105985 -> MNXM727276 + MNXM9096 in the cytosol_7. MNXR190920_c7, encoded by HLX49_RS03675 or HLX49_RS10335 or HLX49_RS11360.
- MNXM3 + MNXM727276 + MNXM108 -> MNXM1 + MNXM11 + MNXM728294 + MNXM1106160 in the cytosol_7. MNXR191008_c7, encoded by HLX49_RS00745.
- H2O + MNXM1106160 -> MNXM1 + MNXM727276 + MNXM108 in the cytosol_7. MNXR190986_c7, encoded by HLX49_RS00585.
- MNXM1 + MNXM108 + MNXM1102094 -> H2O + MNXM1137721 in the cytosol_7. MNXR147637_c7_r, encoded by HLX49_RS09945 or HLX49_RS10095 or HLX49_RS16540.
- H2O + MNXM1137721 -> MNXM1 + MNXM108 + MNXM1102094 in the cytosol_7. MNXR147637_c7, encoded by HLX49_RS06020 or HLX49_RS06915 or HLX49_RS10355 or HLX49_RS12070.
- MNXM8 + MNXM1102094 -> MNXM1 + MNXM10 + MNXM1105990 in the cytosol_7. MNXR189842_c7, encoded by HLX49_RS06735 or HLX49_RS07480 or HLX49_RS12530.
- MNXM1 + MNXM37 + MNXM10 + MNXM20 -> 2 MNXM741173 + MNXM8 in the cytosol_7. MNXR100289_c7_r, encoded by HLX49_RS00805 and HLX49_RS13965 and HLX49_RS13970.
- MNXM3 + MNXM741173 + MNXM255 -> MNXM1 + MNXM9 + MNXM40333 + MNXM3307 in the cytosol_7. MNXR107069_c7, encoded by HLX49_RS16485.
- MNXM1 + MNXM29 + MNXM741253 -> MNXM13 + MNXM740461 in the cytosol_7. MNXR144963_c7, encoded by HLX49_RS03730 or HLX49_RS05195.
- MNXM1103936 + MNXM740461 -> MNXM729302 + MNXM1102150 + MNXM731218 in the cytosol_7. MNXR144590_c7, encoded by HLX49_RS08705.
- H2O + MNXM29 + MNXM1102150 -> MNXM737787 + MNXM1103936 in the cytosol_7. MNXR188117_c7, encoded by HLX49_RS12280 and HLX49_RS14200.
- MNXM737787 + MNXM1103936 -> H2O + MNXM29 + MNXM1102150 in the cytosol_7. MNXR188117_c7_r, encoded by HLX49_RS10020.
- H2O + MNXM1102150 + MNXM732866 -> MNXM1103936 + MNXM959 in the cytosol_7. MNXR188445_c7, no gene assigned.
- MNXM1103936 + MNXM959 -> H2O + MNXM1102150 + MNXM732866 in the cytosol_7. MNXR188445_c7_r, encoded by HLX49_RS01590 or HLX49_RS11095 or HLX49_RS15220.
- MNXM1102150 + MNXM234 -> MNXM281 + MNXM257 in the cytosol_7. MNXR188916_c7, encoded by (HLX49_RS00735 or HLX49_RS01010 or HLX49_RS09185 or HLX49_RS10945 or HLX49_RS16670) and HLX49_RS12040.
- H2O + MNXM257 -> MNXM9 + MNXM420 in the cytosol_7. MNXR102035_c7, encoded by HLX49_RS16335.
- MNXM9 + MNXM1103104 -> MNXM158 + MNXM1103205 in the cytosol_7. MNXR133772_c7, encoded by HLX49_RS01180 or HLX49_RS06940.
- MNXM1103205 + MNXM733114 -> MNXM9 + MNXM1103400 in the cytosol_7. MNXR146175_c7_r, no gene assigned.
- MNXM9 + MNXM1103400 -> MNXM1103205 + MNXM733114 in the cytosol_7. MNXR146175_c7, no gene assigned.
- MNXM761 + MNXM1103205 -> MNXM9 + MNXM1104207 in the cytosol_7. MNXR188732_c7_r, encoded by HLX49_RS04905 and HLX49_RS04910.
- MNXM1103553 + MNXM1104207 -> MNXM1 + MNXM1103285 + MNXM1103302 in the cytosol_7. MNXR190862_c7, encoded by HLX49_RS00915 or HLX49_RS15680.
- 45 MNXM1 + 45 MNXM1103302 + MNXM7696 -> 45 MNXM740148 + MNXM2843 in the cytosol_7. MNXR136194_c7_r, encoded by HLX49_RS14615.
- 45 MNXM740148 + MNXM2843 -> 45 MNXM1 + 45 MNXM1103302 + MNXM7696 in the cytosol_7. MNXR136194_c7, encoded by HLX49_RS14615.
- MNXM1103302 + MNXM11392 -> MNXM66 + MNXM8379 in the cytosol_7. MNXR136255_c7_r, no gene assigned.
- MNXM66 + MNXM732256 -> MNXM1103302 + MNXM740943 in the cytosol_7. MNXR147433_c7, encoded by HLX49_RS16740.
- MNXM1103302 + MNXM11358 -> MNXM66 + MNXM8377 in the cytosol_7. MNXR136256_c7_r, no gene assigned.
- MNXM66 + MNXM232 -> MNXM77 + MNXM191 in the cytosol_7. MNXR99880_c7, encoded by HLX49_RS07290.
- MNXM77 -> MNXM739946 in the cytosol_7. MNXR146574_c7_r, encoded by HLX49_RS00920.
- MNXM75 + MNXM739946 -> MNXM732594 in the cytosol_7. MNXR153401_c7_r, encoded by HLX49_RS13655.
- MNXM732594 -> MNXM1108138 in the cytosol_7. MNXR146101_c7_r, encoded by HLX49_RS00190 or HLX49_RS06015 or HLX49_RS10345.
- MNXM1108138 + MNXM1993 -> MNXM9 + MNXM6122 in the cytosol_7. MNXR150189_c7, encoded by HLX49_RS01000 or HLX49_RS02945 or HLX49_RS06010 or HLX49_RS05990 or HLX49_RS06195 or HLX49_RS12535 or HLX49_RS12975 or HLX49_RS14125 or HLX49_RS14525.
- MNXM3 + MNXM6122 -> MNXM40333 + MNXM38120 in the cytosol_7. MNXR111793_c7, encoded by HLX49_RS06735.
- MNXM40333 + MNXM138 -> MNXM3 + MNXM742 in the cytosol_7. MNXR106966_c7_r, encoded by HLX49_RS00725 or HLX49_RS03750.
- MNXM3 + MNXM58 -> MNXM11 + MNXM1103086 in the cytosol_7. MNXR188820_c7, encoded by HLX49_RS11915.
- MNXM1 + MNXM11 + MNXM728294 + MNXM739507 -> MNXM3 + MNXM1106761 + MNXM90880 in the cytosol_7. MNXR145432_c7_r, encoded by HLX49_RS04190.
- MNXM20 + MNXM1106761 -> MNXM741173 + MNXM404 in the cytosol_7. MNXR192686_c7, encoded by HLX49_RS10675.
- MNXM727276 + MNXM8 + MNXM404 -> MNXM10 + MNXM13 + MNXM1104535 in the cytosol_7. MNXR188585_c7, encoded by HLX49_RS07150.
- MNXM1 + MNXM10 + MNXM729383 -> MNXM8 + 2 MNXM490899 in the cytosol_7. MNXR100097_c7_r, encoded by HLX49_RS08575 or HLX49_RS10825.
- MNXM732620 + 2 MNXM490899 -> 2 H2O + MNXM729383 in the cytosol_7. MNXR100446_c7, encoded by HLX49_RS03865.
- MNXM729383 + MNXM727373 -> 2 MNXM490899 + MNXM727363 in the cytosol_7. MNXR145133_c7, encoded by HLX49_RS04505.
- H2O + MNXM490899 -> MNXM741173 + MNXM683 in the cytosol_7. MNXR100136_c7, encoded by HLX49_RS01020.
- H2O + MNXM683 -> MNXM29 + MNXM738068 in the cytosol_7. MNXR95828_c7, encoded by HLX49_RS01530.
- H2O + MNXM735438 + MNXM29 -> MNXM732620 + MNXM69 + MNXM729302 in the cytosol_7. MNXR100352_c7, encoded by HLX49_RS15980.
- MNXM69 + MNXM25 -> MNXM89661 in the cytosol_7. MNXR191123_c7_r, encoded by HLX49_RS06005.
- MNXM89661 -> MNXM69 + MNXM25 in the cytosol_7. MNXR191123_c7, encoded by HLX49_RS06440.
- MNXM23 + MNXM25 -> MNXM1104204 in the cytosol_7. MNXR145548_c7_r, encoded by HLX49_RS00225 and (HLX49_RS11205 or HLX49_RS11185 or HLX49_RS11780) and (HLX49_RS11190 or HLX49_RS11785).
- MNXM1104204 -> MNXM23 + MNXM25 in the cytosol_7. MNXR145548_c7, encoded by HLX49_RS09765.
- 2 MNXM1 + MNXM727276 + MNXM1105928 + MNXM23 -> MNXM1104266 + MNXM13 + MNXM1107623 in the cytosol_7. MNXR192605_c7, encoded by HLX49_RS01645.
- MNXM1104266 + MNXM740696 -> MNXM727276 + MNXM727677 in the cytosol_7. MNXR152849_c7, encoded by HLX49_RS14290.
- MNXM3 + MNXM727276 + MNXM729595 -> MNXM1 + MNXM11 + MNXM728294 + MNXM1103802 in the cytosol_7. MNXR190484_c7, encoded by HLX49_RS01000 or HLX49_RS00770 or HLX49_RS00710 or HLX49_RS02945 or HLX49_RS06010 or HLX49_RS05990 or HLX49_RS06195 or HLX49_RS12535 or HLX49_RS12975 or HLX49_RS14125 or HLX49_RS14525.
- MNXM727276 + MNXM1103802 -> 2 MNXM1104266 in the cytosol_7. MNXR190494_c7_r, encoded by HLX49_RS06020 or HLX49_RS06915 or HLX49_RS10355 or HLX49_RS12070.
- MNXM1104266 + MNXM729261 -> MNXM727276 + MNXM1105946 in the cytosol_7. MNXR145335_c7, encoded by HLX49_RS04190.
- MNXM727276 + MNXM1105946 -> MNXM1104266 + MNXM729261 in the cytosol_7. MNXR145335_c7_r, encoded by HLX49_RS06470 and HLX49_RS08455 and HLX49_RS08460.
- MNXM1104266 + MNXM1104435 -> MNXM727276 + MNXM1103776 in the cytosol_7. MNXR190503_c7, encoded by HLX49_RS03865 or HLX49_RS16320.
- MNXM727276 + MNXM1103776 -> MNXM1104266 + MNXM1104435 in the cytosol_7. MNXR190503_c7_r, encoded by (HLX49_RS11470 or HLX49_RS13680 or HLX49_RS16745) and HLX49_RS13675.
- MNXM1104266 + MNXM738259 -> MNXM1106093 + MNXM96075 in the cytosol_7. MNXR152741_c7, encoded by HLX49_RS16485.
- 3 MNXM1 + 3 MNXM1106093 + MNXM443 -> 4 MNXM727276 + 3 MNXM13 + MNXM731843 in the cytosol_7. MNXR111571_c7, encoded by HLX49_RS11755.
- MNXM3 + MNXM727276 + MNXM217 -> MNXM1 + MNXM11 + MNXM728294 + MNXM1104318 in the cytosol_7. MNXR190182_c7, encoded by HLX49_RS03160.
- MNXM1 + MNXM1104266 + MNXM1104318 -> MNXM727276 + MNXM735308 in the cytosol_7. MNXR109642_c7_r, encoded by HLX49_RS08410.
- MNXM3 + MNXM727276 + MNXM4290 -> MNXM11 + MNXM728294 + MNXM2321 in the cytosol_7. MNXR107869_c7, encoded by HLX49_RS00190 or HLX49_RS06015 or HLX49_RS10345.
- MNXM1 + MNXM11 + MNXM728294 + MNXM741324 -> MNXM3 + MNXM738804 + MNXM90882 in the cytosol_7. MNXR145600_c7_r, encoded by HLX49_RS04640.
- H2O + MNXM3 + MNXM37 + MNXM1101474 -> 2 MNXM1 + MNXM9 + MNXM40333 + MNXM741173 + MNXM1103718 in the cytosol_7. MNXR190850_c7, encoded by HLX49_RS02000.
- MNXM1103718 + MNXM90509 -> MNXM1 + MNXM11 + MNXM4507 in the cytosol_7. MNXR190876_c7, encoded by HLX49_RS02090.
- MNXM1 + MNXM11 + MNXM728294 + MNXM741197 -> MNXM3 + MNXM741664 + MNXM90753 in the cytosol_7. MNXR146001_c7_r, encoded by HLX49_RS01375.
- H2O + 2 MNXM3 + MNXM37 + MNXM60 -> 2 MNXM1 + MNXM9 + 2 MNXM40333 + MNXM741173 + MNXM138 in the cytosol_7. MNXR96485_c7, encoded by HLX49_RS00440.
- H2O + MNXM1 + MNXM726955 -> MNXM23 + MNXM729302 + MNXM161585 in the cytosol_7. MNXR148215_c7, encoded by HLX49_RS01725 or HLX49_RS04070 or HLX49_RS08690.
- MNXM1 + MNXM10 + MNXM23 -> MNXM8 + MNXM731835 in the cytosol_7. MNXR101040_c7_r, encoded by HLX49_RS06380 or HLX49_RS08325.